59310.49 (emmamglass/ProbioticsAndWomensHealth): Benzoate degradation
Organism: Streptococcus macedonicus
5 reactions and 9 genes.
The model file names no subsystems; reactions are grouped by the subsystem or pathway that their identifiers have in BiGG, VMH, KEGG or MetaCyc, so a group may be only a fragment of its pathway.
The model names genes by KEGG entries, such as rsc:RCFBP_11121. These are probably homologs, not this organism's own genes.

reaction | equation | compartment | EC | gene rule | PMID
rxn02483_c: 4-Carboxymuconolactone carboxy-lyase | 4-Carboxymuconolactone + H+ -> 3-oxoadipate-enol-lactone + CO2 | cytosol | 4.1.1.44 | rsc:RCFBP_11121 or stb:SGPB_0781 or aui:APT62_03570 or sga:GALLO_0906 or llj:LG36_0836 or mtt:Ftrac_3172 | -
rxn02144_c: 4-Carboxymethylbut-3-en-4-olide enol-lactonohydrolase | 3-oxoadipate-enol-lactone + H2O <-> 3-Oxoadipate + H+ | cytosol | 3.1.1.24 | mip:AXH82_06675 | -
rxn00587_c: Catechol:oxygen 2,3-oxidoreductase(decyclizing) | Catechol + O2 -> 2-Hydroxymuconic semialdehyde + H+ | cytosol | 1.13.11.2 | tkr:C7K43_09890 | -
rxn07602_c: 2,3-dihydroxybenzenesulfonate 2,3-dioxygenase | 3-Sulfocatechol + H2O + O2 -> 2 H+ + Sulfite + 2-Hydroxymuconate | cytosol | 1.13.11.2 | tkr:C7K43_09890 | -
rxn02788_c: 4-oxalocrotonate tautomerase | 2-Hydroxymuconate <-> 4-Oxalocrotonate | cytosol | 5.3.2.-, 5.3.2.6 | sga:GALLO_1032 | -